HS (PaulineGHG/aucomana): L-lysine biosynthesis II
Organism: an organism or community that the file does not name
6 reactions and 10 genes.

- NADP+ + L-aspartate 4-semialdehyde + phosphate ⇌ L-aspartyl-4-phosphate + NADPH + H+ in the cytosol. aspartate-semialdehyde dehydrogenase, encoded by (CP000802_1_2459) or (CP000802_1_3635).
- L-aspartate + ATP → L-aspartyl-4-phosphate + ADP in the cytosol. aspartokinase/homoserine dehydrogenase II, encoded by (CP000802_1_0003) or (CP000802_1_2579) or (CP000802_1_4173) or (CP000802_1_4263).
- L,L-diaminopimelate ⇌ meso-diaminopimelate in the cytosol. diaminopimelate epimerase, encoded by CP000802_1_4034.
- meso-diaminopimelate + H+ → L-lysine + CO2 in the cytosol. diaminopimelate decarboxylase, encoded by CP000802_1_2980.
- pyruvate + L-aspartate 4-semialdehyde → (2S,4S)-4-hydroxy-2,3,4,5-tetrahydrodipicolinate + H2O + H+ in the cytosol. dihydrodipicolinate synthase, encoded by CP000802_1_2599.
- (2S,4S)-4-hydroxy-2,3,4,5-tetrahydrodipicolinate + NAD(P)H + H+ → (S)-2,3,4,5-tetrahydrodipicolinate + NAD(P)+ + H2O in the cytosol. dihydrodipicolinate reductase, encoded by CP000802_1_0033.